# Cardiolipin Biosynthesis CL(10:0/i-12:0/13:0/14:0) (SMP0180131)

Organism: Homo sapiens
Category: Metabolic

## Summary
Cardiolipin (CL) is an important component of the inner mitochondrial membrane where it constitutes about 20% of the total lipid composition. It is essential for the optimal function of numerous enzymes that are involved in mitochondrial energy metabolism (Wikipedia). Cardiolipin biosynthesis occurs mainly in the mitochondria, but there also exists an alternative synthesis route for CDP-diacylglycerol that takes place in the endoplasmic reticulum. This second route may supplement this pathway. All membrane-localized enzymes are coloured dark green in the image. First, dihydroxyacetone phosphate (or glycerone phosphate) from glycolysis is used by the cytosolic enzyme glycerol-3-phosphate dehydrogenase [NAD(+)] to synthesize sn-glycerol 3-phosphate. Second, the mitochondrial outer membrane enzyme glycerol-3-phosphate acyltransferase esterifies an acyl-group to the sn-1 position of sn-glycerol 3-phosphate to form 1-acyl-sn-glycerol 3-phosphate (lysophosphatidic acid or LPA). Third, the enzyme 1-acyl-sn-glycerol-3-phosphate acyltransferase converts LPA into phosphatidic acid (PA or 1,2-diacyl-sn-glycerol 3-phosphate) by esterifying an acyl-group to the sn-2 position of the glycerol backbone. PA is then transferred to the inner mitochondrial membrane to continue cardiolipin synthesis. Fourth, magnesium-dependent phosphatidate cytidylyltransferase catalyzes the conversion of PA into CDP-diacylglycerol. Fifth, CDP-diacylglycerol--glycerol-3-phosphate 3-phosphatidyltransferase synthesizes phosphatidylglycerophosphate (PGP). Sixth, phosphatidylglycerophosphatase and protein-tyrosine phosphatase dephosphorylates PGP to form phosphatidylglycerol (PG). Last, cardiolipin synthase catalyzes the synthesis of cardiolipin by transferring a phosphatidyl group from a second CDP-diacylglycerol to PG. It requires a divalent metal cation cofactor.

## Reactions among these elements
1. Dihydroxyacetone phosphate + NADH => Glycerol 3-phosphate + NAD; catalyst: Glycerol-3-phosphate dehydrogenase [NAD(+)], cytoplasmic (GPD1)
2. Decanoyl-CoA + Glycerol 3-phosphate => Coenzyme A + LysoPA(10:0/0:0); catalyst: Glycerol-3-phosphate acyltransferase (GPAM), glycerol-3-phosphate acyltransferase
3. LysoPA(10:0/0:0) + Isododecanoyl-CoA => Coenzyme A + PA(10:0/i-12:0); catalyst: 1-Acyl-sn-glycerol-3-phosphate acyltransferase epsilon

## Proteins
Glycerol-3-phosphate dehydrogenase [NAD(+)], cytoplasmic (GPD1, P21695); 1-Acyl-sn-glycerol-3-phosphate acyltransferase epsilon (AGPAT5, Q9NUQ2); Phosphatidate cytidylyltransferase 2 (CDS2, O95674); CDP-diacylglycerol--glycerol-3-phosphate 3-phosphatidyltransferase, mitochondrial (PGS1, Q32NB8); Phosphatidylglycerophosphatase and protein-tyrosine phosphatase 1 (PTPMT1, Q8WUK0); Cardiolipin synthase (CRLS1, Q9UJA2); Glycerol-3-phosphate acyltransferase

## Genes in the diagram
GPAM

## Metabolites
Coenzyme A; Cytidine monophosphate; Cytidine triphosphate; Decanoyl-CoA; Dihydroxyacetone phosphate; Glycerol 3-phosphate; Hydrogen Ion; Isododecanoyl-CoA; LysoPA(10:0/0:0); NAD; NADH; PA(10:0/i-12:0); PG(16:0/16:0); Phosphate; Pyrophosphate; Water

## References
PMID 16678169, PMID 21173190, PMID 22409430, PMID 18238778, PMID 16460752, PMID 24549054, PMID 7772607, PMID 14702039, PMID 17974005